One subsystem of model_Cauris2020 (icakin/Candidas), a genome-scale metabolic model of an organism or community that the file does not name: 24 reactions and 12 genes.

reaction | equation | compartment | EC | gene rule | PMID
5-Methyltetrahydrofolate + NAD+ <=> 5,10-Methylenetetrahydrofolate + NADH + H+ | C00003_NAD+ + C00440_5-Methyltetrahydrofolate ⇌ C00143_5,10-Methylenetetrahydrofolate + C00004_NADH + C00080_H+ | cytoplasmic | 1.5.1.20 | CJI97_000409 or CJI97_003816 | -
5,10-Methylenetetrahydrofolate + NAD+ <=> 5,10-Methenyltetrahydrofolate + NADH | C00143_5,10-Methylenetetrahydrofolate + C00003_NAD+ ⇌ C00004_NADH + C00445_5,10-Methenyltetrahydrofolate | cytoplasmic | 1.5.1.15 | CJI97_004280 | -
5'-Phosphoribosylglycinamide + 5,10-Methenyltetrahydrofolate + H2O <=> 5'-Phosphoribosyl-N-formylglycinamide + Tetrahydrofolate | C03838_5'-Phosphoribosylglycinamide + C00445_5,10-Methenyltetrahydrofolate + C00001 ⇌ C00101_Tetrahydrofolate + C04376_5'-Phosphoribosyl-N-formylglycinamide + C00080_H+ | cytoplasmic | 2.1.2.2 | CJI97_002826 | -
NADP+ + Dihydrofolate <=> NADPH + Folate + H+ | C00415_Dihydrofolate + C00006_NADP+ ⇌ C00005_NADPH + C00080_H+ + C00504_Folate | cytoplasmic | 1.5.1.3 | CJI97_000874 | -
5-Methyltetrahydrofolate + NADP+ <=> 5,10-Methylenetetrahydrofolate + NADPH + H+ | C00006_NADP+ + C00440_5-Methyltetrahydrofolate ⇌ C00005_NADPH + C00143_5,10-Methylenetetrahydrofolate + C00080_H+ | cytoplasmic | 2.1.2.7 | - | -
Folinic acid <=> 5,10-Methenyltetrahydrofolate + H2O | C03479_Folinic acid + C00080_H+ ⇌ C00445_5,10-Methenyltetrahydrofolate + C00001 | cytoplasmic | 2.1.2.10 | CJI97_001533 | -
5,10-Methylenetetrahydrofolate + Glycine + H2O <=> Tetrahydrofolate + L-Serine | C00037_Glycine + C00143_5,10-Methylenetetrahydrofolate + C00001 ⇌ C00101_Tetrahydrofolate + C00065_L-Serine | cytoplasmic | 2.1.2.1 | CJI97_005307 or CJI97_003863 | -
10-Formyltetrahydrofolate + 5'-Phosphoribosylglycinamide <=> Tetrahydrofolate + 5'-Phosphoribosyl-N-formylglycinamide | C03838_5'-Phosphoribosylglycinamide + C00234_10-Formyltetrahydrofolate ⇌ C00101_Tetrahydrofolate + C04376_5'-Phosphoribosyl-N-formylglycinamide | cytoplasmic | 2.1.2.2 | CJI97_002826 | -
Tetrahydrofolate + Formate + ATP <=> ADP + Orthophosphate + 10-Formyltetrahydrofolate | C00101_Tetrahydrofolate + C00058_Formate + C00002_ATP ⇌ C00008_ADP + C00009_Orthophosphate + C00234_10-Formyltetrahydrofolate | cytoplasmic | 6.3.4.3 | CJI97_005207 or CJI97_002730 | -
10-Formyltetrahydrofolate + 1-(5'-Phosphoribosyl)-5-amino-4-imidazolecarboxamide <=> Tetrahydrofolate + 1-(5'-Phosphoribosyl)-5-formamido-4-imidazolecarboxamide | C00234_10-Formyltetrahydrofolate + C04677_1-(5'-Phosphoribosyl)-5-amino-4-imidazolecarboxamide ⇌ C00101_Tetrahydrofolate + C04734_1-(5'-Phosphoribosyl)-5-formamido-4-imidazolecarboxamide | cytoplasmic | 2.1.2.3 | CJI97_002511 | -
[Protein]-S8-aminomethyldihydrolipoyllysine + Tetrahydrofolate => Dihydrolipoylprotein + 5,10-Methylenetetrahydrofolate + Ammonia | C00101_Tetrahydrofolate + C01242_[Protein]-S8-aminomethyldihydrolipoyllysine → C00014_Ammonia + C00143_5,10-Methylenetetrahydrofolate + C02972_Dihydrolipoylprotein | cytoplasmic | 2.1.2.10 | CJI97_001533 | -
dUMP + 5,10-Methylenetetrahydrofolate <=> Dihydrofolate + dTMP | C00143_5,10-Methylenetetrahydrofolate + C00365_dUMP ⇌ C00415_Dihydrofolate + C00364_dTMP | cytoplasmic | 2.1.1.45 | CJI97_005101 | -
5-Methyltetrahydrofolate + L-Homocysteine <=> Tetrahydrofolate + L-Methionine | C00155_L-Homocysteine + C00440_5-Methyltetrahydrofolate ⇌ C00101_Tetrahydrofolate + C00073_L-Methionine | cytoplasmic | 2.1.1.13 | - | -
5-Methyltetrahydrofolate + NAD+ <=> 5,10-Methylenetetrahydrofolate + NADH + H+ | C00440_5-Methyltetrahydrofolate + C00003_NAD+ ⇌ C00080_H+ + C00143_5,10-Methylenetetrahydrofolate + C00004_NADH | mitochondria | 1.5.1.20 | CJI97_000409 or CJI97_003816 | -
Tetrahydrofolate + 2 NAD+ <=> Folate + 2 NADH + 2 H+ | 2 C00003_NAD+ + C00101_Tetrahydrofolate ⇌ C00504_Folate + 2 C00080_H+ + 2 C00004_NADH | mitochondria | 1.5.1.3 | CJI97_000874 | -
Dihydrofolate + NAD+ <=> Folate + NADH + H+ | C00415_Dihydrofolate + C00003_NAD+ ⇌ C00504_Folate + C00080_H+ + C00004_NADH | mitochondria | 1.5.1.3 | CJI97_000874 | -
Tetrahydrofolate + NAD+ <=> Dihydrofolate + NADH + H+ | C00003_NAD+ + C00101_Tetrahydrofolate ⇌ C00415_Dihydrofolate + C00080_H+ + C00004_NADH | mitochondria | 1.2.1.27 | - | -
Tetrahydrofolate + NADP+ <=> Dihydrofolate + NADPH + H+ | C00006_NADP+ + C00101_Tetrahydrofolate ⇌ C00415_Dihydrofolate + C00005_NADPH + C00080_H+ | mitochondria | 1.5.1.3 | CJI97_000874 | -
5,10-Methylenetetrahydrofolate + NADP+ <=> 5,10-Methenyltetrahydrofolate + NADPH | C00006_NADP+ + C00143_5,10-Methylenetetrahydrofolate ⇌ C00005_NADPH + C00445_5,10-Methenyltetrahydrofolate | mitochondria | 1.5.1.5 | - | -
Tetrahydrofolate + 2 NADP+ <=> Folate + 2 NADPH + 2 H+ | 2 C00006_NADP+ + C00101_Tetrahydrofolate ⇌ 2 C00005_NADPH + C00504_Folate + 2 C00080_H+ | mitochondria | 1.5.1.3 | CJI97_000874 | -
NADP+ + Dihydrofolate <=> NADPH + Folate + H+ | C00415_Dihydrofolate + C00006_NADP+ ⇌ C00005_NADPH + C00504_Folate + C00080_H+ | mitochondria | 1.5.1.3 | CJI97_000874 | -
5,10-Methenyltetrahydrofolate + H2O <=> 10-Formyltetrahydrofolate + H+ | C00001 + C00445_5,10-Methenyltetrahydrofolate ⇌ C00080_H+ + C00234_10-Formyltetrahydrofolate | mitochondria | 3.5.4.9 | - | -
5,10-Methylenetetrahydrofolate + Glycine + H2O <=> Tetrahydrofolate + L-Serine | C00037_Glycine + C00001 + C00143_5,10-Methylenetetrahydrofolate ⇌ C00065_L-Serine + C00101_Tetrahydrofolate | mitochondria | 2.1.2.1 | CJI97_005307 or CJI97_003863 | -
[Protein]-S8-aminomethyldihydrolipoyllysine + Tetrahydrofolate => Dihydrolipoylprotein + 5,10-Methylenetetrahydrofolate + Ammonia | C01242_[Protein]-S8-aminomethyldihydrolipoyllysine + C00101_Tetrahydrofolate → C02972_Dihydrolipoylprotein + C00143_5,10-Methylenetetrahydrofolate + C00014_Ammonia | mitochondria | 2.1.2.10 | CJI97_001533 | -

Genes: CJI97_000874, CJI97_005101, CJI97_002826, CJI97_005307, CJI97_003863, CJI97_000409, CJI97_003816, CJI97_005207, CJI97_002730, CJI97_001533, CJI97_004280, CJI97_002511

Subsystem: One carbon pool by folate